Fatty acid elongation in Clostridium stercorarium subsp. stercorarium (strain ATCC 35414 / DSM 8532 / NCIMB 11754)
Subsystem of Path2Models BMID000000142170, a genome-scale metabolic model of Clostridium stercorarium subsp. stercorarium (strain ATCC 35414 / DSM 8532 / NCIMB 11754). It holds 1 reaction and 2 genes.
The model assigns no subsystems; reactions are grouped by the KEGG pathway of their KEGG reaction, so a group may be only a fragment of its pathway. Arrows are two-way because the pipeline did not curate directions.

1. Palmitoyl-CoA hydrolase, EC 3.1.2.2, 3.1.2.22
   H2O + palmitoyl-CoA <=> H(+) + palmitate + CoA  (intracellular)
   Genes: Cst_c06290 or Cst_c10700